One subsystem of KBase model GCF_001886815.1, a genome-scale metabolic model of Caldithrix abyssi DSM 13497: 3 reactions and 2 genes.
The model file names no subsystems; reactions are grouped by the subsystem or pathway that their identifiers have in BiGG, VMH, KEGG or MetaCyc, so a group may be only a fragment of its pathway.

1. alanine racemase, EC 5.1.1.1
   L-Alanine <=> D-Alanine  (cytosol)
   Genes: Cabys_RS03430

2. D-Alanine:2-oxoglutarate aminotransferase, EC 2.6.1.21
   2-Oxoglutarate + D-Alanine <=> Pyruvate + D-Glutamate  (cytosol)
   Genes: Cabys_RS13800

3. D-AlanineD-Alanine ligase (ADP-forming), EC 6.3.2.4
   ATP + 2 D-Alanine => ADP + Phosphate + H+ + Ala-Ala  (cytosol)

Genes: Cabys_RS13800, Cabys_RS03430

Subsystem: D-Alanine metabolism